Lysine biosynthesis - Sphingobium sp. EP60837
KEGG pathway sphb00300
Organism: Sphingobium sp. EP60837 (Prokaryotes > Bacteria > Alphaproteobacteria > Sphingobium)
Projected from a reference pathway through KEGG orthologs, so not all of it need apply to this organism.
Class: Metabolism > Amino acid metabolism

[Lysine biosynthesis, succinyl-DAP pathway, aspartate => lysine (module M00016, complete in this genome)]
1. L-Aspartate => 4-Phospho-L-aspartate. ATP + L-Aspartate <=> ADP + 4-Phospho-L-aspartate (R00480, EC 2.7.2.4). Catalysed by aspartate kinase: lysC (EP837_00840).
2. 4-Phospho-L-aspartate => L-Aspartate 4-semialdehyde. L-Aspartate 4-semialdehyde + Orthophosphate + NADP+ <=> 4-Phospho-L-aspartate + NADPH + H+ (R02291, EC 1.2.1.11). Catalysed by aspartate-semialdehyde dehydrogenase: EP837_00185.
3. L-Aspartate 4-semialdehyde => (2S,4S)-4-Hydroxy-2,3,4,5-tetrahydrodipicolinate. L-Aspartate 4-semialdehyde + Pyruvate <=> (2S,4S)-4-Hydroxy-2,3,4,5-tetrahydrodipicolinate + H2O (R10147, EC 4.3.3.7). Catalysed by 4-hydroxy-tetrahydrodipicolinate synthase: dapA (EP837_01178).
4. (2S,4S)-4-Hydroxy-2,3,4,5-tetrahydrodipicolinate => 2,3,4,5-Tetrahydrodipicolinate. 2,3,4,5-Tetrahydrodipicolinate + NAD+ + H2O <=> (2S,4S)-4-Hydroxy-2,3,4,5-tetrahydrodipicolinate + NADH + H+ (R04198, EC 1.17.1.8). Catalysed by 4-hydroxy-tetrahydrodipicolinate reductase: dapB (EP837_00015). Alternatively: 2,3,4,5-Tetrahydrodipicolinate + NADP+ + H2O <=> (2S,4S)-4-Hydroxy-2,3,4,5-tetrahydrodipicolinate + NADPH + H+ (R04199, EC 1.17.1.8). Catalysed by 4-hydroxy-tetrahydrodipicolinate reductase: dapB.
5. 2,3,4,5-Tetrahydrodipicolinate => N-Succinyl-2-L-amino-6-oxoheptanedioate. Succinyl-CoA + 2,3,4,5-Tetrahydrodipicolinate + H2O <=> CoA + N-Succinyl-2-L-amino-6-oxoheptanedioate (R04365, EC 2.3.1.117). Catalysed by 2,3,4,5-tetrahydropyridine-2,6-dicarboxylate N-succinyltransferase: dapD (EP837_01614).
6. N-Succinyl-2-L-amino-6-oxoheptanedioate <=> N-Succinyl-LL-2,6-diaminoheptanedioate. N-Succinyl-LL-2,6-diaminoheptanedioate + 2-Oxoglutarate <=> N-Succinyl-2-L-amino-6-oxoheptanedioate + L-Glutamate (R04475, EC 2.6.1.17). Catalysed by acetylornithine/N-succinyldiaminopimelate aminotransferase: argD (EP837_02024); N-succinyldiaminopimelate aminotransferase: dapC (EP837_01254).
7. N-Succinyl-LL-2,6-diaminoheptanedioate => LL-2,6-Diaminoheptanedioate. N-Succinyl-LL-2,6-diaminoheptanedioate + H2O <=> Succinate + LL-2,6-Diaminoheptanedioate (R02734, EC 3.5.1.18). Catalysed by succinyl-diaminopimelate desuccinylase: dapE (EP837_01062).
8. LL-2,6-Diaminoheptanedioate <=> meso-2,6-Diaminoheptanedioate (R02735, EC 5.1.1.7). Catalysed by diaminopimelate epimerase: dapF (EP837_00865).
9. meso-2,6-Diaminoheptanedioate => L-Lysine. meso-2,6-Diaminoheptanedioate <=> L-Lysine + CO2 (R00451, EC 4.1.1.20). Catalysed by diaminopimelate decarboxylase: lysA (EP837_00474), EP837_00992.

[Further reactions]
- meso-2,6-Diaminoheptanedioate => UDP-N-acetylmuramoyl-L-alanyl-gamma-D-glutamyl-meso-2,6-diaminopimelate. ATP + UDP-N-acetylmuramoyl-L-alanyl-D-glutamate + meso-2,6-Diaminoheptanedioate <=> ADP + Orthophosphate + UDP-N-acetylmuramoyl-L-alanyl-gamma-D-glutamyl-meso-2,6-diaminopimelate (R02788, EC 6.3.2.13). Catalysed by UDP-N-acetylmuramoyl-L-alanyl-D-glutamate--2,6-diaminopimelate ligase: murE (EP837_02175).
- UDP-N-acetylmuramoyl-L-alanyl-gamma-D-glutamyl-meso-2,6-diaminopimelate => UDP-N-acetylmuramoyl-L-alanyl-D-glutamyl-6-carboxy-L-lysyl-D-alanyl-D-alanine. ATP + UDP-N-acetylmuramoyl-L-alanyl-gamma-D-glutamyl-meso-2,6-diaminopimelate + D-Alanyl-D-alanine <=> ADP + Orthophosphate + UDP-N-acetylmuramoyl-L-alanyl-D-glutamyl-6-carboxy-L-lysyl-D-alanyl-D-alanine (R04617, EC 6.3.2.10). Catalysed by UDP-N-acetylmuramoyl-tripeptide--D-alanyl-D-alanine ligase: murF (EP837_02176).
- L-Homoserine <=> L-Aspartate 4-semialdehyde. L-Homoserine + NAD+ <=> L-Aspartate 4-semialdehyde + NADH + H+ (R01773, EC 1.1.1.3). Catalysed by homoserine dehydrogenase: EP837_01848.
- L-Homoserine <=> L-Aspartate 4-semialdehyde. L-Homoserine + NADP+ <=> L-Aspartate 4-semialdehyde + NADPH + H+ (R01775, EC 1.1.1.3). Catalysed by homoserine dehydrogenase: EP837_01848.

[Modules complete in this genome]
- Lysine biosynthesis, succinyl-DAP pathway, aspartate => lysine (M00016)
